One subsystem of KBase model GCF_001420915.1, a genome-scale metabolic model of Agarivorans gilvus: 20 reactions and 26 genes.
The model file names no subsystems; reactions are grouped by the subsystem or pathway that their identifiers have in BiGG, VMH, KEGG or MetaCyc, so a group may be only a fragment of its pathway.

reaction | equation | compartment | EC | gene rule | PMID
ATP:L-aspartate 4-phosphotransferase | ATP + L-Aspartate <-> ADP + 4-Phospho-L-aspartate | cytosol | 2.7.2.4 | AR383_RS06160 and AR383_RS08520 and AR383_RS15090 | -
L-Aspartate-4-semialdehyde:NADP+ oxidoreductase (phosphorylating) | NADPH + H+ + 4-Phospho-L-aspartate -> NADP + Phosphate + L-Aspartate4-semialdehyde | cytosol | 1.2.1.11 | AR383_RS13085 and AR383_RS04395 | -
L-Homoserine:NAD+ oxidoreductase | NAD + L-Homoserine <-> NADH + H+ + L-Aspartate4-semialdehyde | cytosol | 1.1.1.3 | AR383_RS08520 and AR383_RS15090 | -
L-Homoserine:NADP+ oxidoreductase | NADP + L-Homoserine <-> NADPH + H+ + L-Aspartate4-semialdehyde | cytosol | 1.1.1.3 | AR383_RS08520 and AR383_RS15090 | -
ATP:(R)-glycerate 3-phosphotransferase | ATP + Glycerate <-> ADP + H+ + 3-Phosphoglycerate | cytosol | 2.7.1.31 | AR383_RS10350 and AR383_RS18625 | -
3-Phospho-D-glycerate:NAD+ 2-oxidoreductase | NAD + 3-Phosphoglycerate <-> NADH + H+ + 3-Phosphonooxypyruvate | cytosol | 1.1.1.95 | AR383_RS15350 and AR383_RS08325 | -
3-Phosphoserine:2-oxoglutarate aminotransferase | 2-Oxoglutarate + phosphoserine <-> L-Glutamate + 3-Phosphonooxypyruvate | cytosol | 2.6.1.52 | AR383_RS05355 and AR383_RS19565 | -
ATP:L-homoserine O-phosphotransferase | ATP + L-Homoserine <-> ADP + H+ + O-Phospho-L-homoserine | cytosol | 2.7.1.39 | AR383_RS08515 | -
O-phospho-L-homoserine phosphate-lyase (adding water;L-threonine-forming) | H2O + O-Phospho-L-homoserine -> Phosphate + L-Threonine | cytosol | 4.2.3.1, 4.2.99.2 | AR383_RS08510 | -
L-threonine ammonia-lyase (2-oxobutanoate-forming) | L-Threonine -> NH3 + 2-Oxobutyrate | cytosol | 4.3.1.19 | AR383_RS10275 | -
L-threonine acetaldehyde-lyase (glycine-forming) | L-Threonine <-> Glycine + Acetaldehyde | cytosol | 4.1.2.5 | AR383_RS05990 | -
5,10-Methylenetetrahydrofolate:glycine hydroxymethyltransferase | H2O + Glycine + 5-10-Methylenetetrahydrofolate <-> L-Serine + Tetrahydrofolate | cytosol | 2.1.2.1 | AR383_RS06615 | -
L-serine ammonia-lyase | L-Serine -> NH3 + Pyruvate | cytosol | 4.2.1.13, 4.3.1.17, 4.3.1.19 | AR383_RS01205 | -
L-Serine:pyruvate aminotransferase | Pyruvate + L-Serine <-> L-Alanine + Hydroxypyruvate | cytosol | 2.6.1.51 | AR383_RS09505 | -
L-serine hydro-lyase [adding 1-C-(indol-3-yl)glycerol 3-phosphate; L-tryptophan and glyceraldehyde-3-phosphate-forming] | L-Serine + Indoleglycerol phosphate -> H2O + L-Tryptophan + Glyceraldehyde3-phosphate | cytosol | 4.2.1.20 | AR383_RS00095 | -
S-aminomethyldihydrolipoylprotein:(6S)-tetrahydrofolate aminomethyltransferase (ammonia-forming) | Tetrahydrofolate + S-Aminomethyldihydrolipoylprotein -> NH3 + 5-10-Methylenetetrahydrofolate + Dihydrolipolprotein | cytosol | 2.1.2.10 | AR383_RS08230 and AR383_RS08225 | -
dihydrolipoylprotein:NAD+ oxidoreductase | NAD + Dihydrolipolprotein <-> NADH + H+ + Lipoylprotein | cytosol | 1.8.1.4 | AR383_RS13550 or (AR383_RS08220 and AR383_RS08225) or AR383_RS08225 | -
glycine:lipoylprotein oxidoreductase (decarboxylating and acceptor-aminomethylating) | Glycine + H+ + Lipoylprotein -> CO2 + S-Aminomethyldihydrolipoylprotein | cytosol | 1.4.4.2 | AR383_RS08220 | -
Acetyl-CoA:glycine C-acetyltransferase | Acetyl-CoA + Glycine <-> CoA + L-2-Amino-acetoacetate | cytosol | 2.3.1.29 | AR383_RS13495 | -
O-phospho-L-serine phosphohydrolase | H2O + phosphoserine -> Phosphate + L-Serine | cytosol | 3.1.3.3 | AR383_RS17580 and AR383_RS19275 | -

Genes: AR383_RS01205, AR383_RS13550, AR383_RS08220, AR383_RS08225, AR383_RS06160, AR383_RS08520, AR383_RS15090, AR383_RS10350, AR383_RS18625, AR383_RS06615, AR383_RS13085, AR383_RS04395, AR383_RS10275, AR383_RS09505, AR383_RS08515, AR383_RS17580, AR383_RS19275, AR383_RS08510, AR383_RS15350, AR383_RS08325, AR383_RS08230, AR383_RS05990, AR383_RS00095, AR383_RS13495, AR383_RS05355, AR383_RS19565

Subsystem: Glycine, serine and threonine metabolism